BOFsensitivity_Yl (jdtibochab/sensitivityAnalysis): Transport, Golgi
Organism: Yarrowia lipolytica CLIB122
5 reactions.

1. complex sphingolipid transport
   complex sphingolipid [Golgi apparatus] <=> complex sphingolipid [cytosol]

2. GDP transport
   GDP [Golgi apparatus] <=> GDP [cytosol]

3. GDP-alpha-D-mannose transport
   GDP-D-mannose [cytosol] <=> GDP-D-mannose [Golgi apparatus]

4. H+ diffusion
   H+ [cytosol] <=> H+ [Golgi apparatus]

5. water diffusion
   H2O [cytosol] <=> H2O [Golgi apparatus]